Retinol metabolism in Azotobacter vinelandii (strain DJ / ATCC BAA-1303)
Subsystem of Path2Models BMID000000141677, a genome-scale metabolic model of Azotobacter vinelandii (strain DJ / ATCC BAA-1303). It holds 3 reactions and 5 genes.
The model assigns no subsystems; reactions are grouped by the KEGG pathway of their KEGG reaction, so a group may be only a fragment of its pathway. Arrows are two-way because the pipeline did not curate directions.

1. retinol:NAD+ oxidoreductase, EC 1.1.1.1, 1.1.1.105
   H(+) + NADH(2-) + retinal <=> all-trans-retinol + NAD(+)  (intracellular)
   Genes: Avin_00880 or Avin_07960 or Avin_38750
   KEGG R02124

2. retinol: NADP+ oxidoreductase, EC 1.1.1.-, 1.1.1.105, 1.1.1.300
   H(+) + retinal + NADPH <=> all-trans-retinol + NADP(+)  (intracellular)
   Genes: Avin_00880 or Avin_07960 or Avin_38750
   KEGG R08379

3. retinyl-palmitate palmitohydrolase, EC 3.1.1.-, 3.1.1.1, 3.1.1.13, 3.1.1.21, 3.1.1.3, 3.1.1.64
   H2O + all-trans-retinyl palmitate <=> H(+) + palmitate + all-trans-retinol  (intracellular)
   Genes: MetaCyc_GJ0M_1127_MONOMER or MetaCyc_GJ0M_1958_MONOMER
   KEGG R02368